Inositol phosphate metabolism in Enterobacter asburiae
Subsystem of 61645.240 (emmamglass/ProbioticsAndWomensHealth), a genome-scale metabolic model of Enterobacter asburiae. It holds 8 reactions and 11 genes.
The model file names no subsystems; reactions are grouped by the subsystem or pathway that their identifiers have in BiGG, VMH, KEGG or MetaCyc, so a group may be only a fragment of its pathway.
Gene identifiers with a prefix, such as eau:DI57_02855, appear to be sequence matches in KEGG and can belong to other species.

1. D-Chiro-Inositol:Nad+ Oxidoreductase, EC 1.1.1.18, 1.1.1.369
   (+)-chiro-inositol + NAD <-> (2R,3R,4S,5S,6R)-2,3,4,5,6-pentahydroxycyclohexanone + NADH + H+  (cytosol)
   Genes: eau:DI57_02855 or tta:Theth_1086

2. scyllo-inositol:NADP+ oxidoreductase, EC 1.1.1.-, 1.1.1.371
   scyllo-Inositol + NADP <-> NADPH + H+ + 2-Inosose  (cytosol)
   Genes: acto:C3V41_05670 or pay:PAU_02122 or bthv:CQJ30_16965 or hhy:Halhy_3846

3. 2,4,6/3,5-Pentahydroxycyclohexanone hydro-lyase, EC 4.2.1.44
   2-Inosose -> DKDI + H2O  (cytosol)
   Genes: enx:NI40_016355

4. ATP:5-dehydro-2-deoxy-D-gluconate 6-phosphotransferase, EC 2.7.1.92
   5-Dehydro-2-deoxy-D-gluconate + ATP <-> DKHP + ADP + H+  (cytosol)
   Genes: enx:NI40_016360

5. 5-Deoxy-Glucuranate Isomerase, EC 5.3.1.-
   5-Deoxy glucuronic acid <-> DKH  (cytosol)
   Genes: eau:DI57_02890

6. 1D-myo-Inositol 1-phosphate phosphohydrolase, EC 3.1.3.25
   Inositol 1-phosphate + H2O -> Phosphate + L-Inositol  (cytosol)
   Genes: enx:NI40_016565

7. 1D-myo-Inositol 4-phosphate phosphohydrolase, EC 3.1.3.25
   Inositol 4-phosphate + H2O -> Phosphate + L-Inositol  (cytosol)
   Genes: enx:NI40_016565

8. 3D-(3,5/4)-Trihydroxycyclohexane-1,2-Dione Acylhydrolase (Decyclizing), EC 3.7.1.-, 3.7.1.22
   H+ + 5-Deoxy glucuronic acid -> H2O + DKDI  (cytosol)
   Genes: enx:NI40_016390

Genes: enx:NI40_016355, eau:DI57_02855, tta:Theth_1086, acto:C3V41_05670, pay:PAU_02122, bthv:CQJ30_16965, hhy:Halhy_3846, enx:NI40_016360, eau:DI57_02890, enx:NI40_016565, enx:NI40_016390